Alcanivorax-pacificus (paromita98/RECONSTRUCTION-OF-GENOME-SCALE-METABOLIC-MODEL): L-tryptophan biosynthesis
Organism: Isoalcanivorax pacificus
7 reactions and 7 genes.

1. chorismate pyruvate-lyase (amino-accepting; anthranilate-forming), EC 4.1.3.27
   NH3 + Chorismate -> H2O + H+ + Pyruvate + Anthranilate  (cytosol)
   Genes: NZ_CP004387_1_3199567_3197945 and NZ_CP004387_1_3271473_3270019

2. N-(5-Phospho-D-ribosyl)anthranilate:pyrophosphate phosphoribosyl-transferase, EC 2.4.2.18
   PRPP + Anthranilate -> PPi + H+ + N-5-phosphoribosyl-anthranilate  (cytosol)
   Genes: NZ_CP004387_1_3198973_3197930

3. N-(5-Phospho-beta-D-ribosyl)anthranilate ketol-isomerase, EC 5.3.1.24
   N-5-phosphoribosyl-anthranilate <-> 1-(2-carboxyphenylamino)-1-deoxyribulose 5-phosphate  (cytosol)

4. 1-(2-Carboxyphenylamino)-1-deoxy-D-ribulose-5-phosphate carboxy-lyase(cyclizing), EC 4.1.1.48
   H+ + 1-(2-carboxyphenylamino)-1-deoxyribulose 5-phosphate -> H2O + CO2 + Indoleglycerol phosphate  (cytosol)
   Genes: NZ_CP004387_1_3197906_3197124

5. (1S,2R)-1-C-(indol-3-yl)glycerol 3-phosphate D-glyceraldehyde-3-phosphate-lyase, EC 4.2.1.20
   Indoleglycerol phosphate <-> indol + Glyceraldehyde3-phosphate  (cytosol)
   Genes: NZ_CP004387_1_1835619_1836788 and NZ_CP004387_1_1836810_1837607

6. L-serine hydro-lyase (adding indole; L-tryptophan-forming), EC 4.2.1.20
   L-Serine + indol -> H2O + L-Tryptophan  (cytosol)
   Genes: NZ_CP004387_1_1835616_1836797 and NZ_CP004387_1_1836810_1837607

7. Chorismate pyruvate-lyase (amino-accepting), EC 4.1.3.27
   L-Glutamine + Chorismate -> H+ + Pyruvate + L-Glutamate + Anthranilate  (cytosol)
   Genes: NZ_CP004387_1_3199567_3197945 and NZ_CP004387_1_3271473_3270019

Genes: NZ_CP004387_1_1835616_1836797, NZ_CP004387_1_1836810_1837607, NZ_CP004387_1_3199567_3197945, NZ_CP004387_1_3271473_3270019, NZ_CP004387_1_3198973_3197930, NZ_CP004387_1_1835619_1836788, NZ_CP004387_1_3197906_3197124